One subsystem of AGORA2 Escherichia coli 3 2303, a genome-scale metabolic model of Escherichia coli 3 2303, version 2.01: 3 reactions and 2 genes.

- 3-Hydroxy-OPC4-CoA + NAD+ ⇌ 3-Oxo-OPC4-CoA + H+ + NADH in the cytosol. 3-Hydroxy-OPC4-CoA :NAD+ Oxidoreductase, encoded by EC32303_RS11075 or EC32303_RS04200.
- 3-Hydroxy-OPC6-CoA + NAD+ ⇌ 3-Oxo-OPC6-CoA + H+ + NADH in the cytosol. 3-Hydroxy-OPC6-CoA:NAD+ Oxidoreductase, encoded by EC32303_RS04200 or EC32303_RS11075.
- 3-Hydroxy-OPC8-CoA + NAD+ ⇌ 3-Oxo-OPC8-CoA + H+ + NADH in the cytosol. 3-Hydroxy-OPC8-CoA:NAD+ Oxidoreductase, encoded by EC32303_RS11075 or EC32303_RS04200.

Subsystem: Fatty acid biosynthesis